243276.9 (emmamglass/PATHGENN): Steroid biosynthesis
Organism: Treponema pallidum subsp. pallidum str. Nichols
4 reactions and 1 gene.
The model file names no subsystems; reactions are grouped by the subsystem or pathway that their identifiers have in BiGG, VMH, KEGG or MetaCyc, so a group may be only a fragment of its pathway.
The model names genes by KEGG entries, such as hhy:Halhy_6584. These are probably homologs, not this organism's own genes.

1. 5alpha-cholest-7-en-3beta-ol, NAD(P)H:oxygen 5-oxidoreductase, EC 1.14.21.6
   Episterol + NADP ⇌ 5-Dehydroepisterol + NADPH + H+  (cytosol)
   Genes: hhy:Halhy_6584

2. R07491, EC 1.14.21.6, 1.3.3.-
   Episterol ⇌ 2 H+ + 5-Dehydroepisterol  (cytosol)
   Genes: hhy:Halhy_6584

3. rxn07317, EC 1.14.21.6
   delta7-Avenasterol ⇌ 5-Dehydroavenasterol + 2 H+  (cytosol)
   Genes: hhy:Halhy_6584

4. Delta7-Sterol-C5(6)-Desaturase, EC 1.14.21.6
   Lathosterol + NADPH + O2 + H+ → Provitamin D3 + 2 H2O + NADP  (cytosol)
   Genes: hhy:Halhy_6584